A KEGG organism pathway
Organism: Bacillus pumilus SH-B9 (Prokaryotes > Bacteria > Bacilli > Bacillus)
Derived from the reference map by orthology, which does not show that the pathway is active here.

Reaction sequence 1
(1) D-Glucose 1-phosphate => dTDP-glucose. dTTP + D-Glucose 1-phosphate <=> Diphosphate + dTDP-glucose (R02328, EC 2.7.7.24). Catalysed by glucose-1-phosphate thymidylyltransferase: UP12_17650.
(2) dTDP-glucose => dTDP-4-oxo-6-deoxy-D-glucose. dTDP-glucose <=> dTDP-4-oxo-6-deoxy-D-glucose + H2O (R06513, EC 4.2.1.46). Catalysed by dTDP-glucose 4,6-dehydratase: UP12_17645.
(3) dTDP-4-oxo-6-deoxy-D-glucose <=> dTDP-4-dehydro-beta-L-rhamnose (R06514, EC 5.1.3.13). Catalysed by dTDP-4-dehydrorhamnose 3,5-epimerase: UP12_17635.
(4) dTDP-4-dehydro-beta-L-rhamnose => dTDP-L-rhamnose. dTDP-L-rhamnose + NADP+ <=> dTDP-4-dehydro-beta-L-rhamnose + NADPH + H+ (R02777, EC 1.1.1.133). Catalysed by dTDP-4-dehydrorhamnose reductase: UP12_17640.

Reaction sequence 2 (genes listed for only part of it)
(1) D-Glucose 1-phosphate <=> CDP-glucose. CTP + D-Glucose 1-phosphate <=> Diphosphate + CDP-glucose (R00956, EC 2.7.7.33). Catalysed by glucose-1-phosphate cytidylyltransferase: UP12_03715.
(2) CDP-glucose => CDP-4-dehydro-6-deoxy-D-glucose. CDP-glucose <=> CDP-4-dehydro-6-deoxy-D-glucose + H2O (R02426, EC 4.2.1.45). Catalysed by CDP-glucose 4,6-dehydratase: UP12_03720.
(3) CDP-4-dehydro-6-deoxy-D-glucose => CDP-4-dehydro-3,6-dideoxy-D-glucose. Reaction R03391 or R03392. No gene is listed for this step.
(4) CDP-4-dehydro-3,6-dideoxy-D-glucose => CDP-abequose. Reaction R08711. No gene is listed for this step.

Further reactions
  UDP-glucose => UDP-glucuronate. UDP-glucose + H2O + 2 NAD+ <=> UDP-glucuronate + 2 NADH + 2 H+ (R00286, EC 1.1.1.22). Catalysed by UDPglucose 6-dehydrogenase: UP12_16950, UP12_16650.
  dTDP-4-amino-4,6-dideoxy-D-galactose => dTDP-4-acetamido-4,6-dideoxy-alpha-D-galactose. Acetyl-CoA + dTDP-4-amino-4,6-dideoxy-D-galactose <=> CoA + dTDP-4-acetamido-4,6-dideoxy-alpha-D-galactose (R10142, EC 2.3.1.210). Catalysed by dTDP-4-amino-4,6-dideoxy-D-galactose acyltransferase: UP12_17670.
  UDP-N-acetyl-alpha-D-glucosamine <=> UDP-N-acetyl-D-mannosamine (R00420, EC 5.1.3.14). Catalysed by UDP-N-acetylglucosamine 2-epimerase (non-hydrolysing): UP12_16695.
  D-Glucose 1-phosphate <=> UDP-glucose. UTP + D-Glucose 1-phosphate <=> Diphosphate + UDP-glucose (R00289, EC 2.7.7.9). Catalysed by UTP--glucose-1-phosphate uridylyltransferase: UP12_16700.
  N-Acetyl-alpha-D-glucosamine 1-phosphate => UDP-N-acetyl-alpha-D-glucosamine. UTP + N-Acetyl-alpha-D-glucosamine 1-phosphate <=> Diphosphate + UDP-N-acetyl-alpha-D-glucosamine (R00416, EC 2.7.7.23). Catalysed by bifunctional UDP-N-acetylglucosamine pyrophosphorylase / glucosamine-1-phosphate N-acetyltransferase: glmU (UP12_00315).

Other genes on the map
  UP12_17830: UDP-glucose 4-epimerase [K01784; EC 5.1.3.2]
  UP12_16645: UDP-glucose 4-epimerase [K01784; EC 5.1.3.2]
  UP12_16750: mannose-6-phosphate isomerase [K01809; EC 5.3.1.8]

The pathway described above: O-Antigen nucleotide sugar biosynthesis - Bacillus pumilus SH-B9
KEGG pathway bpus00541
Class: Metabolism > Glycan biosynthesis and metabolism

Modules complete in this genome
  dTDP-L-Rha biosynthesis, Glc-1P => dTDP-L-Rha (M00793)
